AGORA 1.03 Streptococcus parasanguinis ATCC 903: Alanine and aspartate metabolism
Organism: Streptococcus parasanguinis ATCC 903
8 reactions and 7 genes.

1. Alanine dehydrogenase (EC 1.4.1.1)
   L-alanine + H2O + NAD+ <=> H+ + NADH + Ammonium + pyruvate  (cytosol)
   Genes: g.3590.peg.1034

2. Alanine Racemase, EC 5.1.1.1
   L-alanine <=> D-alanine  (cytosol)
   Genes: 888048.3.peg.1018

3. D-alanine--D-alanine ligase (EC 6.3.2.4)
   2 D-alanine + ATP => ADP + D-Alanyl-D-alanine + H+ + phosphate  (cytosol)
   Genes: unknown gene

4. N-Acetyl-L-Aspartate Amidohydrolase, EC 3.5.1.14, 3.5.1.15
   N-acetyl-L-aspartate(2-) + H2O => acetate + L-aspartate(1-)  (cytosol)
   Genes: g.3590.peg.370

5. asparagine synthetase, EC 6.3.1.1, 6.3.5.4
   L-aspartate(1-) + ATP + Ammonium => AMP + L-asparagine + H+ + Diphosphate  (cytosol)
   Genes: 888048.3.peg.310

6. L-Asparagine Amidohydrolase / Cyanoamino Acid Metabolism / Nitrogen Metabolism Ec:3.5.1.1 Ec:3.5.1.38
   L-asparagine + H2O => L-aspartate(1-) + Ammonium  (cytosol)
   Genes: 888048.3.peg.1016

7. L-aspartase, EC 4.3.1.1
   L-aspartate(1-) => Fumarate + Ammonium  (cytosol)
   Genes: 888048.3.peg.1917

8. Aspartate Transaminase, EC 2.6.1.1
   2-Oxoglutarate + L-aspartate(1-) <=> L-glutamate(1-) + Oxaloacetate  (cytosol)
   Genes: 888048.3.peg.569

Genes: g.3590.peg.1034, 888048.3.peg.1018, 888048.3.peg.310, 888048.3.peg.1917, 888048.3.peg.569, g.3590.peg.370, 888048.3.peg.1016